One subsystem of Model Exported from COBRA Toolbox (hongzhonglu/yeast_GEM_multi_omics_analysis), a genome-scale metabolic model of Saccharomyces cerevisiae S288C: 106 reactions and 16 genes.

1. 4PP-IP5 depyrophosphorylation to IP6
   4-diphospho-1D-myo-inositol pentakisphosphate + H2O => H+ + myo-inositol hexakisphosphate + phosphate  (cytoplasm)
   Genes: VIP1 [YLR410W] or DDP1 [YOR163W]
   Note: model.S(601,56) curated (PR #222) | rxnDirection curated (PR #227)

2. 5PP-IP5 pyrophosphorylation to 4,5-PP2-IP4
   5-diphospho-1D-myo-inositol pentakisphosphate + 2 H+ + phosphate <=> 4,5-bis(diphospho)-1D-myo-inositol tetrakisphosphate + H2O  (cytoplasm)
   Genes: VIP1 [YLR410W]

3. 5PP-IP5 pyrophosphorylation to 5,6-PP2-IP4
   5-diphospho-1D-myo-inositol pentakisphosphate + 2 H+ + phosphate <=> 5,6-bis(diphospho)-1D-myo-inositol tetrakisphosphate + H2O  (cytoplasm)
   Genes: VIP1 [YLR410W]

4. 6PP-IP5 depyrophosphorylation to IP6
   6-diphospho-1D-myo-inositol pentakisphosphate + H2O => H+ + myo-inositol hexakisphosphate + phosphate  (cytoplasm)
   Genes: VIP1 [YLR410W] or DDP1 [YOR163W]
   Note: model.S(601,75) curated (PR #222) | rxnDirection curated (PR #227)

5. inositol-1,4,5-triphosphate 6-kinase, nucleus
   1D-myo-inositol 1,4,5-trisphosphate + ATP => 1D-myo-inositol 1,4,5,6-tetrakisphosphate + ADP + H+  (cytoplasm)
   Genes: ARG82 [YDR173C]
   Note: model.S(607,459) curated (PR #222)

6. inositol-1,4,5,6- tetrakisphosphate 3-kinase, nucleus
   1D-myo-inositol 1,4,5,6-tetrakisphosphate + ATP => ADP + H+ + myo-inositol 1,3,4,5,6-pentakisphosphate  (cytoplasm)
   Genes: ARG82 [YDR173C]
   Note: model.S(607,458) curated (PR #222)

7. inositol-1,4,5-trisphosphate 3-kinase, nucleus
   1D-myo-inositol 1,4,5-trisphosphate + ATP => 1D-myo-inositol 1,3,4,5-tetrakisphosphate + ADP + H+  (cytoplasm)
   Genes: ARG82 [YDR173C]
   Note: model.S(607,460) curated (PR #222)

8. inositol-1,3,4,5-triphosphate 6-kinase, nucleus
   1D-myo-inositol 1,3,4,5-tetrakisphosphate + ATP => ADP + H+ + myo-inositol 1,3,4,5,6-pentakisphosphate  (cytoplasm)
   Genes: ARG82 [YDR173C]
   Note: model.S(607,457) curated (PR #222)

9. myo-inositol-1-phosphate synthase
   D-glucose 6-phosphate => 1D-myo-inositol 1-phosphate  (cytoplasm)
   Genes: INO1 [YJL153C]

10. myo-inositol 1-phosphatase
   1D-myo-inositol 1-phosphate + H2O => myo-inositol + phosphate  (cytoplasm)
   Genes: INM2 [YDR287W] or INM1 [YHR046C]

11. PI synthase (1-16:0, 2-16:1), ER membrane
   CDP-diacylglycerol (1-16:0, 2-16:1) + myo-inositol => 2 H+ + CMP + 1-phosphatidyl-1D-myo-inositol (1-16:0, 2-16:1)  (cytoplasm)
   Genes: PIS1 [YPR113W]
   Note: model.S(1281,1146) curated (PR #222)

12. PI synthase (1-16:1, 2-16:1), ER membrane
   CDP-diacylglycerol (1-16:1, 2-16:1) + myo-inositol => 2 H+ + CMP + 1-phosphatidyl-1D-myo-inositol (1-16:1, 2-16:1)  (cytoplasm)
   Genes: PIS1 [YPR113W]
   Note: model.S(1281,1147) curated (PR #222)

13. PI synthase (1-18:0, 2-16:1), ER membrane
   CDP-diacylglycerol (1-18:0, 2-16:1) + myo-inositol => 2 H+ + CMP + 1-phosphatidyl-1D-myo-inositol (1-18:0, 2-16:1)  (cytoplasm)
   Genes: PIS1 [YPR113W]
   Note: model.S(1281,1148) curated (PR #222)

14. PI synthase (1-18:1, 2-16:1), ER membrane
   CDP-diacylglycerol (1-18:1, 2-16:1) + myo-inositol => 2 H+ + CMP + 1-phosphatidyl-1D-myo-inositol (1-18:1, 2-16:1)  (cytoplasm)
   Genes: PIS1 [YPR113W]
   Note: model.S(1281,1149) curated (PR #222)

15. PI synthase (1-16:0, 2-18:1), ER membrane
   CDP-diacylglycerol (1-16:0, 2-18:1) + myo-inositol => 2 H+ + CMP + 1-phosphatidyl-1D-myo-inositol (1-16:0, 2-18:1)  (cytoplasm)
   Genes: PIS1 [YPR113W]
   Note: model.S(1281,1150) curated (PR #222)

16. PI synthase (1-16:1, 2-18:1), ER membrane
   CDP-diacylglycerol (1-16:1, 2-18:1) + myo-inositol => 2 H+ + CMP + 1-phosphatidyl-1D-myo-inositol (1-16:1, 2-18:1)  (cytoplasm)
   Genes: PIS1 [YPR113W]
   Note: model.S(1281,1151) curated (PR #222)

17. PI synthase (1-18:0, 2-18:1), ER membrane
   CDP-diacylglycerol (1-18:0, 2-18:1) + myo-inositol => 2 H+ + CMP + 1-phosphatidyl-1D-myo-inositol (1-18:0, 2-18:1)  (cytoplasm)
   Genes: PIS1 [YPR113W]
   Note: model.S(1281,1152) curated (PR #222)

18. PI synthase (1-18:1, 2-18:1), ER membrane
   CDP-diacylglycerol (1-18:1, 2-18:1) + myo-inositol => 2 H+ + CMP + 1-phosphatidyl-1D-myo-inositol (1-18:1, 2-18:1)  (cytoplasm)
   Genes: PIS1 [YPR113W]
   Note: model.S(1281,1153) curated (PR #222)

19. phosphatidylinositol 4-kinase (1-16:0, 2-16:1), cell envelope
   H+ + ATP + 1-phosphatidyl-1D-myo-inositol (1-16:0, 2-16:1) => ADP + 1-phosphatidyl-1D-myo-inositol 4-phosphate (1-16:0, 2-16:1)  (cytoplasm)
   Genes: LSB6 [YJL100W] or STT4 [YLR305C]
   Note: model.S(600,1504) curated (PR #222)

20. PI 4-P 5-kinase (1-16:0, 2-16:1), cell envelope
   H+ + ATP + 1-phosphatidyl-1D-myo-inositol 4-phosphate (1-16:0, 2-16:1) => ADP + 1-phosphatidyl-1D-myo-inositol 4,5-bisphosphate (1-16:0, 2-16:1)  (cytoplasm)
   Genes: MSS4 [YDR208W]
   Note: model.S(600,1552) curated (PR #222)

21. PI 4,5-P2 phosphatase (1-16:0, 2-16:1), cell envelope
   1-phosphatidyl-1D-myo-inositol 4,5-bisphosphate (1-16:0, 2-16:1) + H2O => 2 H+ + 1-phosphatidyl-1D-myo-inositol 4-phosphate (1-16:0, 2-16:1) + phosphate  (cytoplasm)
   Genes: INP51 [YIL002C] or INP52 [YNL106C] or INP53 [YOR109W]
   Note: model.S(600,1866) curated (PR #222)

22. phosphatidylinositol 4-kinase (1-16:1, 2-16:1), cell envelope
   H+ + ATP + 1-phosphatidyl-1D-myo-inositol (1-16:1, 2-16:1) => ADP + 1-phosphatidyl-1D-myo-inositol 4-phosphate (1-16:1, 2-16:1)  (cytoplasm)
   Genes: LSB6 [YJL100W] or STT4 [YLR305C]
   Note: model.S(600,1505) curated (PR #222)

23. PI 4-P 5-kinase (1-16:1, 2-16:1), cell envelope
   H+ + ATP + 1-phosphatidyl-1D-myo-inositol 4-phosphate (1-16:1, 2-16:1) => ADP + 1-phosphatidyl-1D-myo-inositol 4,5-bisphosphate (1-16:1, 2-16:1)  (cytoplasm)
   Genes: MSS4 [YDR208W]
   Note: model.S(600,1553) curated (PR #222)

24. PI 4,5-P2 phosphatase (1-16:1, 2-16:1), cell envelope
   1-phosphatidyl-1D-myo-inositol 4,5-bisphosphate (1-16:1, 2-16:1) + H2O => 2 H+ + 1-phosphatidyl-1D-myo-inositol 4-phosphate (1-16:1, 2-16:1) + phosphate  (cytoplasm)
   Genes: INP51 [YIL002C] or INP52 [YNL106C] or INP53 [YOR109W]
   Note: model.S(600,1867) curated (PR #222)

25. phosphatidylinositol 4-kinase (1-18:0, 2-16:1), cell envelope
   H+ + ATP + 1-phosphatidyl-1D-myo-inositol (1-18:0, 2-16:1) => ADP + 1-phosphatidyl-1D-myo-inositol 4-phosphate (1-18:0, 2-16:1)  (cytoplasm)
   Genes: LSB6 [YJL100W] or STT4 [YLR305C]
   Note: model.S(600,1506) curated (PR #222)

26. PI 4-P 5-kinase (1-18:0, 2-16:1), cell envelope
   H+ + ATP + 1-phosphatidyl-1D-myo-inositol 4-phosphate (1-18:0, 2-16:1) => ADP + 1-phosphatidyl-1D-myo-inositol 4,5-bisphosphate (1-18:0, 2-16:1)  (cytoplasm)
   Genes: MSS4 [YDR208W]
   Note: model.S(600,1554) curated (PR #222)

27. PI 4,5-P2 phosphatase (1-18:0, 2-16:1), cell envelope
   1-phosphatidyl-1D-myo-inositol 4,5-bisphosphate (1-18:0, 2-16:1) + H2O => 2 H+ + 1-phosphatidyl-1D-myo-inositol 4-phosphate (1-18:0, 2-16:1) + phosphate  (cytoplasm)
   Genes: INP51 [YIL002C] or INP52 [YNL106C] or INP53 [YOR109W]
   Note: model.S(600,1868) curated (PR #222)

28. phosphatidylinositol 4-kinase (1-18:1, 2-16:1), cell envelope
   H+ + ATP + 1-phosphatidyl-1D-myo-inositol (1-18:1, 2-16:1) => ADP + 1-phosphatidyl-1D-myo-inositol 4-phosphate (1-18:1, 2-16:1)  (cytoplasm)
   Genes: LSB6 [YJL100W] or STT4 [YLR305C]
   Note: model.S(600,1507) curated (PR #222)

29. PI 4-P 5-kinase (1-18:1, 2-16:1), cell envelope
   H+ + ATP + 1-phosphatidyl-1D-myo-inositol 4-phosphate (1-18:1, 2-16:1) => ADP + 1-phosphatidyl-1D-myo-inositol 4,5-bisphosphate (1-18:1, 2-16:1)  (cytoplasm)
   Genes: MSS4 [YDR208W]
   Note: model.S(600,1555) curated (PR #222)

30. PI 4,5-P2 phosphatase (1-18:1, 2-16:1), cell envelope
   1-phosphatidyl-1D-myo-inositol 4,5-bisphosphate (1-18:1, 2-16:1) + H2O => 2 H+ + 1-phosphatidyl-1D-myo-inositol 4-phosphate (1-18:1, 2-16:1) + phosphate  (cytoplasm)
   Genes: INP51 [YIL002C] or INP52 [YNL106C] or INP53 [YOR109W]
   Note: model.S(600,1869) curated (PR #222)

31. phosphatidylinositol 4-kinase (1-16:0, 2-18:1), cell envelope
   H+ + ATP + 1-phosphatidyl-1D-myo-inositol (1-16:0, 2-18:1) => ADP + 1-phosphatidyl-1D-myo-inositol 4-phosphate (1-16:0, 2-18:1)  (cytoplasm)
   Genes: LSB6 [YJL100W] or STT4 [YLR305C]
   Note: model.S(600,1508) curated (PR #222)

32. PI 4-P 5-kinase (1-16:0, 2-18:1), cell envelope
   H+ + ATP + 1-phosphatidyl-1D-myo-inositol 4-phosphate (1-16:0, 2-18:1) => ADP + 1-phosphatidyl-1D-myo-inositol 4,5-bisphosphate (1-16:0, 2-18:1)  (cytoplasm)
   Genes: MSS4 [YDR208W]
   Note: model.S(600,1556) curated (PR #222)

33. PI 4,5-P2 phosphatase (1-16:0, 2-18:1), cell envelope
   1-phosphatidyl-1D-myo-inositol 4,5-bisphosphate (1-16:0, 2-18:1) + H2O => 2 H+ + 1-phosphatidyl-1D-myo-inositol 4-phosphate (1-16:0, 2-18:1) + phosphate  (cytoplasm)
   Genes: INP51 [YIL002C] or INP52 [YNL106C] or INP53 [YOR109W]
   Note: model.S(600,1870) curated (PR #222)

34. phosphatidylinositol 4-kinase (1-16:1, 2-18:1), cell envelope
   H+ + ATP + 1-phosphatidyl-1D-myo-inositol (1-16:1, 2-18:1) => ADP + 1-phosphatidyl-1D-myo-inositol 4-phosphate (1-16:1, 2-18:1)  (cytoplasm)
   Genes: LSB6 [YJL100W] or STT4 [YLR305C]
   Note: model.S(600,1509) curated (PR #222)

35. PI 4-P 5-kinase (1-16:1, 2-18:1), cell envelope
   H+ + ATP + 1-phosphatidyl-1D-myo-inositol 4-phosphate (1-16:1, 2-18:1) => ADP + 1-phosphatidyl-1D-myo-inositol 4,5-bisphosphate (1-16:1, 2-18:1)  (cytoplasm)
   Genes: MSS4 [YDR208W]
   Note: model.S(600,1557) curated (PR #222)

36. PI 4,5-P2 phosphatase (1-16:1, 2-18:1), cell envelope
   1-phosphatidyl-1D-myo-inositol 4,5-bisphosphate (1-16:1, 2-18:1) + H2O => 2 H+ + 1-phosphatidyl-1D-myo-inositol 4-phosphate (1-16:1, 2-18:1) + phosphate  (cytoplasm)
   Genes: INP51 [YIL002C] or INP52 [YNL106C] or INP53 [YOR109W]
   Note: model.S(600,1871) curated (PR #222)

37. phosphatidylinositol 4-kinase (1-18:0, 2-18:1), cell envelope
   H+ + ATP + 1-phosphatidyl-1D-myo-inositol (1-18:0, 2-18:1) => ADP + 1-phosphatidyl-1D-myo-inositol 4-phosphate (1-18:0, 2-18:1)  (cytoplasm)
   Genes: LSB6 [YJL100W] or STT4 [YLR305C]
   Note: model.S(600,1510) curated (PR #222)

38. PI 4-P 5-kinase (1-18:0, 2-18:1), cell envelope
   H+ + ATP + 1-phosphatidyl-1D-myo-inositol 4-phosphate (1-18:0, 2-18:1) => ADP + 1-phosphatidyl-1D-myo-inositol 4,5-bisphosphate (1-18:0, 2-18:1)  (cytoplasm)
   Genes: MSS4 [YDR208W]
   Note: model.S(600,1558) curated (PR #222)

39. PI 4,5-P2 phosphatase (1-18:0, 2-18:1), cell envelope
   1-phosphatidyl-1D-myo-inositol 4,5-bisphosphate (1-18:0, 2-18:1) + H2O => 2 H+ + 1-phosphatidyl-1D-myo-inositol 4-phosphate (1-18:0, 2-18:1) + phosphate  (cytoplasm)
   Genes: INP51 [YIL002C] or INP52 [YNL106C] or INP53 [YOR109W]
   Note: model.S(600,1872) curated (PR #222)

40. phosphatidylinositol 4-kinase (1-18:1, 2-18:1), cell envelope
   H+ + ATP + 1-phosphatidyl-1D-myo-inositol (1-18:1, 2-18:1) => ADP + 1-phosphatidyl-1D-myo-inositol 4-phosphate (1-18:1, 2-18:1)  (cytoplasm)
   Genes: LSB6 [YJL100W] or STT4 [YLR305C]
   Note: model.S(600,1511) curated (PR #222)

41. PI 4-P 5-kinase (1-18:1, 2-18:1), cell envelope
   H+ + ATP + 1-phosphatidyl-1D-myo-inositol 4-phosphate (1-18:1, 2-18:1) => ADP + 1-phosphatidyl-1D-myo-inositol 4,5-bisphosphate (1-18:1, 2-18:1)  (cytoplasm)
   Genes: MSS4 [YDR208W]
   Note: model.S(600,1559) curated (PR #222)

42. PI 4,5-P2 phosphatase (1-18:1, 2-18:1), cell envelope
   1-phosphatidyl-1D-myo-inositol 4,5-bisphosphate (1-18:1, 2-18:1) + H2O => 2 H+ + 1-phosphatidyl-1D-myo-inositol 4-phosphate (1-18:1, 2-18:1) + phosphate  (cytoplasm)
   Genes: INP51 [YIL002C] or INP52 [YNL106C] or INP53 [YOR109W]
   Note: model.S(600,1873) curated (PR #222)

43. phosphatidylinositol 4-kinase (1-16:0, 2-16:1), nucleus
   ATP + H+ + 1-phosphatidyl-1D-myo-inositol (1-16:0, 2-16:1) => ADP + 1-phosphatidyl-1D-myo-inositol 4-phosphate (1-16:0, 2-16:1)  (cytoplasm)
   Genes: PIK1 [YNL267W]
   Note: model.S(607,1528) curated (PR #222)

44. PI 4-P 5-kinase (1-16:0, 2-16:1), nucleus
   ATP + H+ + 1-phosphatidyl-1D-myo-inositol 4-phosphate (1-16:0, 2-16:1) => ADP + 1-phosphatidyl-1D-myo-inositol 4,5-bisphosphate (1-16:0, 2-16:1)  (cytoplasm)
   Genes: MSS4 [YDR208W]
   Note: model.S(607,1544) curated (PR #222)

45. phosphatidylinositol 4-kinase (1-16:1, 2-16:1), nucleus
   ATP + H+ + 1-phosphatidyl-1D-myo-inositol (1-16:1, 2-16:1) => ADP + 1-phosphatidyl-1D-myo-inositol 4-phosphate (1-16:1, 2-16:1)  (cytoplasm)
   Genes: PIK1 [YNL267W]
   Note: model.S(607,1529) curated (PR #222)

46. PI 4-P 5-kinase (1-16:1, 2-16:1), nucleus
   ATP + H+ + 1-phosphatidyl-1D-myo-inositol 4-phosphate (1-16:1, 2-16:1) => ADP + 1-phosphatidyl-1D-myo-inositol 4,5-bisphosphate (1-16:1, 2-16:1)  (cytoplasm)
   Genes: MSS4 [YDR208W]
   Note: model.S(607,1545) curated (PR #222)

47. phosphatidylinositol 4-kinase (1-18:0, 2-16:1), nucleus
   ATP + H+ + 1-phosphatidyl-1D-myo-inositol (1-18:0, 2-16:1) => ADP + 1-phosphatidyl-1D-myo-inositol 4-phosphate (1-18:0, 2-16:1)  (cytoplasm)
   Genes: PIK1 [YNL267W]
   Note: model.S(607,1530) curated (PR #222)

48. PI 4-P 5-kinase (1-18:0, 2-16:1), nucleus
   ATP + H+ + 1-phosphatidyl-1D-myo-inositol 4-phosphate (1-18:0, 2-16:1) => ADP + 1-phosphatidyl-1D-myo-inositol 4,5-bisphosphate (1-18:0, 2-16:1)  (cytoplasm)
   Genes: MSS4 [YDR208W]
   Note: model.S(607,1546) curated (PR #222)

49. phosphatidylinositol 4-kinase (1-18:1, 2-16:1), nucleus
   ATP + H+ + 1-phosphatidyl-1D-myo-inositol (1-18:1, 2-16:1) => ADP + 1-phosphatidyl-1D-myo-inositol 4-phosphate (1-18:1, 2-16:1)  (cytoplasm)
   Genes: PIK1 [YNL267W]
   Note: model.S(607,1531) curated (PR #222)

50. PI 4-P 5-kinase (1-18:1, 2-16:1), nucleus
   ATP + H+ + 1-phosphatidyl-1D-myo-inositol 4-phosphate (1-18:1, 2-16:1) => ADP + 1-phosphatidyl-1D-myo-inositol 4,5-bisphosphate (1-18:1, 2-16:1)  (cytoplasm)
   Genes: MSS4 [YDR208W]
   Note: model.S(607,1547) curated (PR #222)

51. phosphatidylinositol 4-kinase (1-16:0, 2-18:1), nucleus
   ATP + H+ + 1-phosphatidyl-1D-myo-inositol (1-16:0, 2-18:1) => ADP + 1-phosphatidyl-1D-myo-inositol 4-phosphate (1-16:0, 2-18:1)  (cytoplasm)
   Genes: PIK1 [YNL267W]
   Note: model.S(607,1532) curated (PR #222)

52. PI 4-P 5-kinase (1-16:0, 2-18:1), nucleus
   ATP + H+ + 1-phosphatidyl-1D-myo-inositol 4-phosphate (1-16:0, 2-18:1) => ADP + 1-phosphatidyl-1D-myo-inositol 4,5-bisphosphate (1-16:0, 2-18:1)  (cytoplasm)
   Genes: MSS4 [YDR208W]
   Note: model.S(607,1548) curated (PR #222)

53. phosphatidylinositol 4-kinase (1-16:1, 2-18:1), nucleus
   ATP + H+ + 1-phosphatidyl-1D-myo-inositol (1-16:1, 2-18:1) => ADP + 1-phosphatidyl-1D-myo-inositol 4-phosphate (1-16:1, 2-18:1)  (cytoplasm)
   Genes: PIK1 [YNL267W]
   Note: model.S(607,1533) curated (PR #222)

54. PI 4-P 5-kinase (1-16:1, 2-18:1), nucleus
   ATP + H+ + 1-phosphatidyl-1D-myo-inositol 4-phosphate (1-16:1, 2-18:1) => ADP + 1-phosphatidyl-1D-myo-inositol 4,5-bisphosphate (1-16:1, 2-18:1)  (cytoplasm)
   Genes: MSS4 [YDR208W]
   Note: model.S(607,1549) curated (PR #222)

55. phosphatidylinositol 4-kinase (1-18:0, 2-18:1), nucleus
   ATP + H+ + 1-phosphatidyl-1D-myo-inositol (1-18:0, 2-18:1) => ADP + 1-phosphatidyl-1D-myo-inositol 4-phosphate (1-18:0, 2-18:1)  (cytoplasm)
   Genes: PIK1 [YNL267W]
   Note: model.S(607,1534) curated (PR #222)

56. PI 4-P 5-kinase (1-18:0, 2-18:1), nucleus
   ATP + H+ + 1-phosphatidyl-1D-myo-inositol 4-phosphate (1-18:0, 2-18:1) => ADP + 1-phosphatidyl-1D-myo-inositol 4,5-bisphosphate (1-18:0, 2-18:1)  (cytoplasm)
   Genes: MSS4 [YDR208W]
   Note: model.S(607,1550) curated (PR #222)

57. phosphatidylinositol 4-kinase (1-18:1, 2-18:1), nucleus
   ATP + H+ + 1-phosphatidyl-1D-myo-inositol (1-18:1, 2-18:1) => ADP + 1-phosphatidyl-1D-myo-inositol 4-phosphate (1-18:1, 2-18:1)  (cytoplasm)
   Genes: PIK1 [YNL267W]
   Note: model.S(607,1535) curated (PR #222)

58. PI 4-P 5-kinase (1-18:1, 2-18:1), nucleus
   ATP + H+ + 1-phosphatidyl-1D-myo-inositol 4-phosphate (1-18:1, 2-18:1) => ADP + 1-phosphatidyl-1D-myo-inositol 4,5-bisphosphate (1-18:1, 2-18:1)  (cytoplasm)
   Genes: MSS4 [YDR208W]
   Note: model.S(607,1551) curated (PR #222)

59. PI 3-P phosphatase (1-16:0, 2-16:1), cytoplasm
   H2O + 1-phosphatidyl-1D-myo-inositol 3-phosphate (1-16:0, 2-16:1) => 2 H+ + phosphate + 1-phosphatidyl-1D-myo-inositol (1-16:0, 2-16:1)  (cytoplasm)
   Genes: YMR1 [YJR110W] or INP52 [YNL106C] or INP53 [YOR109W]
   Note: model.S(601,1794) curated (PR #222)

60. PI 3-P phosphatase (1-16:1, 2-16:1), cytoplasm
   H2O + 1-phosphatidyl-1D-myo-inositol 3-phosphate (1-16:1, 2-16:1) => 2 H+ + phosphate + 1-phosphatidyl-1D-myo-inositol (1-16:1, 2-16:1)  (cytoplasm)
   Genes: YMR1 [YJR110W] or INP52 [YNL106C] or INP53 [YOR109W]
   Note: model.S(601,1795) curated (PR #222)

61. PI 3-P phosphatase (1-18:0, 2-16:1), cytoplasm
   H2O + 1-phosphatidyl-1D-myo-inositol 3-phosphate (1-18:0, 2-16:1) => 2 H+ + phosphate + 1-phosphatidyl-1D-myo-inositol (1-18:0, 2-16:1)  (cytoplasm)
   Genes: YMR1 [YJR110W] or INP52 [YNL106C] or INP53 [YOR109W]
   Note: model.S(601,1796) curated (PR #222)

62. PI 3-P phosphatase (1-18:1, 2-16:1), cytoplasm
   H2O + 1-phosphatidyl-1D-myo-inositol 3-phosphate (1-18:1, 2-16:1) => 2 H+ + phosphate + 1-phosphatidyl-1D-myo-inositol (1-18:1, 2-16:1)  (cytoplasm)
   Genes: YMR1 [YJR110W] or INP52 [YNL106C] or INP53 [YOR109W]
   Note: model.S(601,1797) curated (PR #222)

63. PI 3-P phosphatase (1-16:0, 2-18:1), cytoplasm
   H2O + 1-phosphatidyl-1D-myo-inositol 3-phosphate (1-16:0, 2-18:1) => 2 H+ + phosphate + 1-phosphatidyl-1D-myo-inositol (1-16:0, 2-18:1)  (cytoplasm)
   Genes: YMR1 [YJR110W] or INP52 [YNL106C] or INP53 [YOR109W]
   Note: model.S(601,1798) curated (PR #222)

64. PI 3-P phosphatase (1-16:1, 2-18:1), cytoplasm
   H2O + 1-phosphatidyl-1D-myo-inositol 3-phosphate (1-16:1, 2-18:1) => 2 H+ + phosphate + 1-phosphatidyl-1D-myo-inositol (1-16:1, 2-18:1)  (cytoplasm)
   Genes: YMR1 [YJR110W] or INP52 [YNL106C] or INP53 [YOR109W]
   Note: model.S(601,1799) curated (PR #222)

65. PI 3-P phosphatase (1-18:0, 2-18:1), cytoplasm
   H2O + 1-phosphatidyl-1D-myo-inositol 3-phosphate (1-18:0, 2-18:1) => 2 H+ + phosphate + 1-phosphatidyl-1D-myo-inositol (1-18:0, 2-18:1)  (cytoplasm)
   Genes: YMR1 [YJR110W] or INP52 [YNL106C] or INP53 [YOR109W]
   Note: model.S(601,1800) curated (PR #222)

66. PI 3-P phosphatase (1-18:1, 2-18:1), cytoplasm
   H2O + 1-phosphatidyl-1D-myo-inositol 3-phosphate (1-18:1, 2-18:1) => 2 H+ + phosphate + 1-phosphatidyl-1D-myo-inositol (1-18:1, 2-18:1)  (cytoplasm)
   Genes: YMR1 [YJR110W] or INP52 [YNL106C] or INP53 [YOR109W]
   Note: model.S(601,1801) curated (PR #222)

67. PI 3-P phosphatase (1-16:0, 2-16:1), ER membrane
   H2O + 1-phosphatidyl-1D-myo-inositol 3-phosphate (1-16:0, 2-16:1) => 2 H+ + phosphate + 1-phosphatidyl-1D-myo-inositol (1-16:0, 2-16:1)  (cytoplasm)
   Genes: SAC1 [YKL212W]
   Note: model.S(1281,1802) curated (PR #222)

68. PI 3-P phosphatase (1-16:1, 2-16:1), ER membrane
   H2O + 1-phosphatidyl-1D-myo-inositol 3-phosphate (1-16:1, 2-16:1) => 2 H+ + phosphate + 1-phosphatidyl-1D-myo-inositol (1-16:1, 2-16:1)  (cytoplasm)
   Genes: SAC1 [YKL212W]
   Note: model.S(1281,1803) curated (PR #222)

69. PI 3-P phosphatase (1-18:0, 2-16:1), ER membrane
   H2O + 1-phosphatidyl-1D-myo-inositol 3-phosphate (1-18:0, 2-16:1) => 2 H+ + phosphate + 1-phosphatidyl-1D-myo-inositol (1-18:0, 2-16:1)  (cytoplasm)
   Genes: SAC1 [YKL212W]
   Note: model.S(1281,1804) curated (PR #222)

70. PI 3-P phosphatase (1-18:1, 2-16:1), ER membrane
   H2O + 1-phosphatidyl-1D-myo-inositol 3-phosphate (1-18:1, 2-16:1) => 2 H+ + phosphate + 1-phosphatidyl-1D-myo-inositol (1-18:1, 2-16:1)  (cytoplasm)
   Genes: SAC1 [YKL212W]
   Note: model.S(1281,1805) curated (PR #222)

71. PI 3-P phosphatase (1-16:0, 2-18:1), ER membrane
   H2O + 1-phosphatidyl-1D-myo-inositol 3-phosphate (1-16:0, 2-18:1) => 2 H+ + phosphate + 1-phosphatidyl-1D-myo-inositol (1-16:0, 2-18:1)  (cytoplasm)
   Genes: SAC1 [YKL212W]
   Note: model.S(1281,1806) curated (PR #222)

72. PI 3-P phosphatase (1-16:1, 2-18:1), ER membrane
   H2O + 1-phosphatidyl-1D-myo-inositol 3-phosphate (1-16:1, 2-18:1) => 2 H+ + phosphate + 1-phosphatidyl-1D-myo-inositol (1-16:1, 2-18:1)  (cytoplasm)
   Genes: SAC1 [YKL212W]
   Note: model.S(1281,1807) curated (PR #222)

73. PI 3-P phosphatase (1-18:0, 2-18:1), ER membrane
   H2O + 1-phosphatidyl-1D-myo-inositol 3-phosphate (1-18:0, 2-18:1) => 2 H+ + phosphate + 1-phosphatidyl-1D-myo-inositol (1-18:0, 2-18:1)  (cytoplasm)
   Genes: SAC1 [YKL212W]
   Note: model.S(1281,1808) curated (PR #222)

74. PI 3-P phosphatase (1-18:1, 2-18:1), ER membrane
   H2O + 1-phosphatidyl-1D-myo-inositol 3-phosphate (1-18:1, 2-18:1) => 2 H+ + phosphate + 1-phosphatidyl-1D-myo-inositol (1-18:1, 2-18:1)  (cytoplasm)
   Genes: SAC1 [YKL212W]
   Note: model.S(1281,1809) curated (PR #222)

75. PI 3-P phosphatase (1-16:0, 2-16:1), Golgi membrane
   H2O + 1-phosphatidyl-1D-myo-inositol 3-phosphate (1-16:0, 2-16:1) => phosphate + 2 H+ + 1-phosphatidyl-1D-myo-inositol (1-16:0, 2-16:1)  (cytoplasm)
   Genes: SAC1 [YKL212W]
   Note: model.S(1640,1810) curated (PR #222)

76. PI 3-P phosphatase (1-16:1, 2-16:1), Golgi membrane
   H2O + 1-phosphatidyl-1D-myo-inositol 3-phosphate (1-16:1, 2-16:1) => phosphate + 2 H+ + 1-phosphatidyl-1D-myo-inositol (1-16:1, 2-16:1)  (cytoplasm)
   Genes: SAC1 [YKL212W]
   Note: model.S(1640,1811) curated (PR #222)

77. PI 3-P phosphatase (1-18:0, 2-16:1), Golgi membrane
   H2O + 1-phosphatidyl-1D-myo-inositol 3-phosphate (1-18:0, 2-16:1) => phosphate + 2 H+ + 1-phosphatidyl-1D-myo-inositol (1-18:0, 2-16:1)  (cytoplasm)
   Genes: SAC1 [YKL212W]
   Note: model.S(1640,1812) curated (PR #222)

78. PI 3-P phosphatase (1-18:1, 2-16:1), Golgi membrane
   H2O + 1-phosphatidyl-1D-myo-inositol 3-phosphate (1-18:1, 2-16:1) => phosphate + 2 H+ + 1-phosphatidyl-1D-myo-inositol (1-18:1, 2-16:1)  (cytoplasm)
   Genes: SAC1 [YKL212W]
   Note: model.S(1640,1813) curated (PR #222)

79. PI 3-P phosphatase (1-16:0, 2-18:1), Golgi membrane
   H2O + 1-phosphatidyl-1D-myo-inositol 3-phosphate (1-16:0, 2-18:1) => phosphate + 2 H+ + 1-phosphatidyl-1D-myo-inositol (1-16:0, 2-18:1)  (cytoplasm)
   Genes: SAC1 [YKL212W]
   Note: model.S(1640,1814) curated (PR #222)

80. PI 3-P phosphatase (1-16:1, 2-18:1), Golgi membrane
   H2O + 1-phosphatidyl-1D-myo-inositol 3-phosphate (1-16:1, 2-18:1) => phosphate + 2 H+ + 1-phosphatidyl-1D-myo-inositol (1-16:1, 2-18:1)  (cytoplasm)
   Genes: SAC1 [YKL212W]
   Note: model.S(1640,1815) curated (PR #222)

81. PI 3-P phosphatase (1-18:0, 2-18:1), Golgi membrane
   H2O + 1-phosphatidyl-1D-myo-inositol 3-phosphate (1-18:0, 2-18:1) => phosphate + 2 H+ + 1-phosphatidyl-1D-myo-inositol (1-18:0, 2-18:1)  (cytoplasm)
   Genes: SAC1 [YKL212W]
   Note: model.S(1640,1816) curated (PR #222)

82. PI 3-P phosphatase (1-18:1, 2-18:1), Golgi membrane
   H2O + 1-phosphatidyl-1D-myo-inositol 3-phosphate (1-18:1, 2-18:1) => phosphate + 2 H+ + 1-phosphatidyl-1D-myo-inositol (1-18:1, 2-18:1)  (cytoplasm)
   Genes: SAC1 [YKL212W]
   Note: model.S(1640,1817) curated (PR #222)

83. PI 4-P phosphatase (1-16:0, 2-16:1), ER membrane
   H2O + 1-phosphatidyl-1D-myo-inositol 4-phosphate (1-16:0, 2-16:1) => 2 H+ + phosphate + 1-phosphatidyl-1D-myo-inositol (1-16:0, 2-16:1)  (cytoplasm)
   Genes: SAC1 [YKL212W]
   Note: model.S(1281,1834) curated (PR #222)

84. PI 4-P phosphatase (1-16:1, 2-16:1), ER membrane
   H2O + 1-phosphatidyl-1D-myo-inositol 4-phosphate (1-16:1, 2-16:1) => 2 H+ + phosphate + 1-phosphatidyl-1D-myo-inositol (1-16:1, 2-16:1)  (cytoplasm)
   Genes: SAC1 [YKL212W]
   Note: model.S(1281,1835) curated (PR #222)

85. PI 4-P phosphatase (1-18:0, 2-16:1), ER membrane
   H2O + 1-phosphatidyl-1D-myo-inositol 4-phosphate (1-18:0, 2-16:1) => 2 H+ + phosphate + 1-phosphatidyl-1D-myo-inositol (1-18:0, 2-16:1)  (cytoplasm)
   Genes: SAC1 [YKL212W]
   Note: model.S(1281,1836) curated (PR #222)

86. PI 4-P phosphatase (1-18:1, 2-16:1), ER membrane
   H2O + 1-phosphatidyl-1D-myo-inositol 4-phosphate (1-18:1, 2-16:1) => 2 H+ + phosphate + 1-phosphatidyl-1D-myo-inositol (1-18:1, 2-16:1)  (cytoplasm)
   Genes: SAC1 [YKL212W]
   Note: model.S(1281,1837) curated (PR #222)

87. PI 4-P phosphatase (1-16:0, 2-18:1), ER membrane
   H2O + 1-phosphatidyl-1D-myo-inositol 4-phosphate (1-16:0, 2-18:1) => 2 H+ + phosphate + 1-phosphatidyl-1D-myo-inositol (1-16:0, 2-18:1)  (cytoplasm)
   Genes: SAC1 [YKL212W]
   Note: model.S(1281,1838) curated (PR #222)

88. PI 4-P phosphatase (1-16:1, 2-18:1), ER membrane
   H2O + 1-phosphatidyl-1D-myo-inositol 4-phosphate (1-16:1, 2-18:1) => 2 H+ + phosphate + 1-phosphatidyl-1D-myo-inositol (1-16:1, 2-18:1)  (cytoplasm)
   Genes: SAC1 [YKL212W]
   Note: model.S(1281,1839) curated (PR #222)

89. PI 4-P phosphatase (1-18:0, 2-18:1), ER membrane
   H2O + 1-phosphatidyl-1D-myo-inositol 4-phosphate (1-18:0, 2-18:1) => 2 H+ + phosphate + 1-phosphatidyl-1D-myo-inositol (1-18:0, 2-18:1)  (cytoplasm)
   Genes: SAC1 [YKL212W]
   Note: model.S(1281,1840) curated (PR #222)

90. PI 4-P phosphatase (1-18:1, 2-18:1), ER membrane
   H2O + 1-phosphatidyl-1D-myo-inositol 4-phosphate (1-18:1, 2-18:1) => 2 H+ + phosphate + 1-phosphatidyl-1D-myo-inositol (1-18:1, 2-18:1)  (cytoplasm)
   Genes: SAC1 [YKL212W]
   Note: model.S(1281,1841) curated (PR #222)

91. PI 4-P phosphatase (1-16:0, 2-16:1), Golgi membrane
   H2O + 1-phosphatidyl-1D-myo-inositol 4-phosphate (1-16:0, 2-16:1) => phosphate + 2 H+ + 1-phosphatidyl-1D-myo-inositol (1-16:0, 2-16:1)  (cytoplasm)
   Genes: SAC1 [YKL212W]
   Note: model.S(1640,1842) curated (PR #222)

92. PI 4-P phosphatase (1-16:1, 2-16:1), Golgi membrane
   H2O + 1-phosphatidyl-1D-myo-inositol 4-phosphate (1-16:1, 2-16:1) => phosphate + 2 H+ + 1-phosphatidyl-1D-myo-inositol (1-16:1, 2-16:1)  (cytoplasm)
   Genes: SAC1 [YKL212W]
   Note: model.S(1640,1843) curated (PR #222)

93. PI 4-P phosphatase (1-18:0, 2-16:1), Golgi membrane
   H2O + 1-phosphatidyl-1D-myo-inositol 4-phosphate (1-18:0, 2-16:1) => phosphate + 2 H+ + 1-phosphatidyl-1D-myo-inositol (1-18:0, 2-16:1)  (cytoplasm)
   Genes: SAC1 [YKL212W]
   Note: model.S(1640,1844) curated (PR #222)

94. PI 4-P phosphatase (1-18:1, 2-16:1), Golgi membrane
   H2O + 1-phosphatidyl-1D-myo-inositol 4-phosphate (1-18:1, 2-16:1) => phosphate + 2 H+ + 1-phosphatidyl-1D-myo-inositol (1-18:1, 2-16:1)  (cytoplasm)
   Genes: SAC1 [YKL212W]
   Note: model.S(1640,1845) curated (PR #222)

95. PI 4-P phosphatase (1-16:0, 2-18:1), Golgi membrane
   H2O + 1-phosphatidyl-1D-myo-inositol 4-phosphate (1-16:0, 2-18:1) => phosphate + 2 H+ + 1-phosphatidyl-1D-myo-inositol (1-16:0, 2-18:1)  (cytoplasm)
   Genes: SAC1 [YKL212W]
   Note: model.S(1640,1846) curated (PR #222)

96. PI 4-P phosphatase (1-16:1, 2-18:1), Golgi membrane
   H2O + 1-phosphatidyl-1D-myo-inositol 4-phosphate (1-16:1, 2-18:1) => phosphate + 2 H+ + 1-phosphatidyl-1D-myo-inositol (1-16:1, 2-18:1)  (cytoplasm)
   Genes: SAC1 [YKL212W]
   Note: model.S(1640,1847) curated (PR #222)

97. PI 4-P phosphatase (1-18:0, 2-18:1), Golgi membrane
   H2O + 1-phosphatidyl-1D-myo-inositol 4-phosphate (1-18:0, 2-18:1) => phosphate + 2 H+ + 1-phosphatidyl-1D-myo-inositol (1-18:0, 2-18:1)  (cytoplasm)
   Genes: SAC1 [YKL212W]
   Note: model.S(1640,1848) curated (PR #222)

98. PI 4-P phosphatase (1-18:1, 2-18:1), Golgi membrane
   H2O + 1-phosphatidyl-1D-myo-inositol 4-phosphate (1-18:1, 2-18:1) => phosphate + 2 H+ + 1-phosphatidyl-1D-myo-inositol (1-18:1, 2-18:1)  (cytoplasm)
   Genes: SAC1 [YKL212W]
   Note: model.S(1640,1849) curated (PR #222)

99. PI 4,5-P2 phosphatase (1-16:0, 2-16:1), cytoplasm
   H2O + 1-phosphatidyl-1D-myo-inositol 4,5-bisphosphate (1-16:0, 2-16:1) => 2 H+ + phosphate + 1-phosphatidyl-1D-myo-inositol 4-phosphate (1-16:0, 2-16:1)  (cytoplasm)
   Genes: INP51 [YIL002C] or INP52 [YNL106C] or INP53 [YOR109W]
   Note: model.S(601,1874) curated (PR #222)

100. PI 4,5-P2 phosphatase (1-16:1, 2-16:1), cytoplasm
   H2O + 1-phosphatidyl-1D-myo-inositol 4,5-bisphosphate (1-16:1, 2-16:1) => 2 H+ + phosphate + 1-phosphatidyl-1D-myo-inositol 4-phosphate (1-16:1, 2-16:1)  (cytoplasm)
   Genes: INP51 [YIL002C] or INP52 [YNL106C] or INP53 [YOR109W]
   Note: model.S(601,1875) curated (PR #222)

101. PI 4,5-P2 phosphatase (1-18:0, 2-16:1), cytoplasm
   H2O + 1-phosphatidyl-1D-myo-inositol 4,5-bisphosphate (1-18:0, 2-16:1) => 2 H+ + phosphate + 1-phosphatidyl-1D-myo-inositol 4-phosphate (1-18:0, 2-16:1)  (cytoplasm)
   Genes: INP51 [YIL002C] or INP52 [YNL106C] or INP53 [YOR109W]
   Note: model.S(601,1876) curated (PR #222)

102. PI 4,5-P2 phosphatase (1-18:1, 2-16:1), cytoplasm
   H2O + 1-phosphatidyl-1D-myo-inositol 4,5-bisphosphate (1-18:1, 2-16:1) => 2 H+ + phosphate + 1-phosphatidyl-1D-myo-inositol 4-phosphate (1-18:1, 2-16:1)  (cytoplasm)
   Genes: INP51 [YIL002C] or INP52 [YNL106C] or INP53 [YOR109W]
   Note: model.S(601,1877) curated (PR #222)

103. PI 4,5-P2 phosphatase (1-16:0, 2-18:1), cytoplasm
   H2O + 1-phosphatidyl-1D-myo-inositol 4,5-bisphosphate (1-16:0, 2-18:1) => 2 H+ + phosphate + 1-phosphatidyl-1D-myo-inositol 4-phosphate (1-16:0, 2-18:1)  (cytoplasm)
   Genes: INP51 [YIL002C] or INP52 [YNL106C] or INP53 [YOR109W]
   Note: model.S(601,1878) curated (PR #222)

104. PI 4,5-P2 phosphatase (1-16:1, 2-18:1), cytoplasm
   H2O + 1-phosphatidyl-1D-myo-inositol 4,5-bisphosphate (1-16:1, 2-18:1) => 2 H+ + phosphate + 1-phosphatidyl-1D-myo-inositol 4-phosphate (1-16:1, 2-18:1)  (cytoplasm)
   Genes: INP51 [YIL002C] or INP52 [YNL106C] or INP53 [YOR109W]
   Note: model.S(601,1879) curated (PR #222)

105. PI 4,5-P2 phosphatase (1-18:0, 2-18:1), cytoplasm
   H2O + 1-phosphatidyl-1D-myo-inositol 4,5-bisphosphate (1-18:0, 2-18:1) => 2 H+ + phosphate + 1-phosphatidyl-1D-myo-inositol 4-phosphate (1-18:0, 2-18:1)  (cytoplasm)
   Genes: INP51 [YIL002C] or INP52 [YNL106C] or INP53 [YOR109W]
   Note: model.S(601,1880) curated (PR #222)

106. PI 4,5-P2 phosphatase (1-18:1, 2-18:1), cytoplasm
   H2O + 1-phosphatidyl-1D-myo-inositol 4,5-bisphosphate (1-18:1, 2-18:1) => 2 H+ + phosphate + 1-phosphatidyl-1D-myo-inositol 4-phosphate (1-18:1, 2-18:1)  (cytoplasm)
   Genes: INP51 [YIL002C] or INP52 [YNL106C] or INP53 [YOR109W]
   Note: model.S(601,1881) curated (PR #222)

Subsystem: Inositol phosphate metabolism